Sulfur metabolism in Pseudomonas aeruginosa
Subsystem of Pseudomonas_aeruginosa_H47921_SEED_model (liaochen1988/Source_code_for_Pseudomonas_Metabolomics_Paper), a genome-scale metabolic model of Pseudomonas aeruginosa. It holds 4 reactions and 6 genes.
The model file names no subsystems; reactions are grouped by the subsystem or pathway that their identifiers have in BiGG, VMH, KEGG or MetaCyc, so a group may be only a fragment of its pathway.

- APS + FADH2 → FAD + AMP + 2 H+ + Sulfite in the cytosol_0. AMP sulfite acceptor oxidoreductase adenosine 5 phosphosulfate forming (EC 1.8.99.2), encoded by fig|287.6621.peg.3078 and fig|287.6621.peg.3077.
- HCN + H2S2O3 ⇌ H+ + Sulfite + Thiocyanate in the cytosol_0. thiosulfate:cyanide sulfurtranserase (EC 2.8.1.1), encoded by fig|287.6621.peg.707.
- 3 H2O + 3 NADP + H2S ⇌ 3 NADPH + 3 H+ + Sulfite in the cytosol_0. hydrogen-sulfide:NADP+ oxidoreductase (EC 1.8.1.2, 1.8.2.2), encoded by unknown gene and (fig|287.6621.peg.939 or fig|287.6621.peg.3731).
- 3-phosphoadenylylsulfate + trdrd → Adenosine 3-5-bisphosphate + H+ + Sulfite + trdox in the cytosol_0. adenosine 3 5 bisphosphate sulfite oxidized thioredoxin oxidoreductase 3 phosphoadenosine 5 phosphosulfate forming (EC 1.8.4.8), encoded by unknown gene and fig|287.6621.peg.3822.

Genes: fig|287.6621.peg.3078, fig|287.6621.peg.3077, fig|287.6621.peg.707, fig|287.6621.peg.3822, fig|287.6621.peg.939, fig|287.6621.peg.3731